One subsystem of iJDZ836 (ModelSEED/ModelSEEDDatabase), a genome-scale metabolic model of Neurospora crassa OR74A: 4 reactions and 3 genes.

1. FGAMSYN-RXN, EC 6.3.5.3
   ATP + 5'-phosphoribosyl-N-formylglycineamide + L-glutamine + H2O -> L-glutamate + ADP + phosphate + 5-phosphoribosyl-N-formylglycineamidine + H+  (cytosol)
   Genes: NCU08685

2. AIRS-RXN, EC 6.3.3.1
   ATP + 5-phosphoribosyl-N-formylglycineamidine -> ADP + phosphate + 5-aminoimidazole ribonucleotide + H+  (cytosol)
   Genes: NCU00177

3. PRPPAMIDOTRANS-RXN, EC 2.4.2.14
   5-phospho-alpha-D-ribose 1-diphosphate + L-glutamine + H2O -> 5-phospho-beta-D-ribosyl-amine + diphosphate + L-glutamate  (cytosol)
   Genes: ad-7

4. GLYRIBONUCSYN-RXN, EC 6.3.4.13
   5-phospho-beta-D-ribosyl-amine + ATP + glycine -> ADP + phosphate + 5-phospho-ribosyl-glycineamide + H+  (cytosol)
   Genes: NCU00177

Genes: NCU00177, NCU08685, ad-7

Subsystem: 5-aminoimidazole ribonucleotide biosynthesis I